Pathway: Tryptophan metabolism - Escherichia coli O7:K1 CE10
KEGG pathway eoc00380
Organism: Escherichia coli O7:K1 CE10 (Prokaryotes > Bacteria > Enterobacteria > Escherichia)
Projected from a reference pathway through KEGG orthologs, so not all of it need apply to this organism.
Class: Metabolism > Amino acid metabolism

## Reactions
  L-Tryptophan => Indole. L-Tryptophan + H2O <=> Indole + Pyruvate + Ammonia (R00673, EC 4.1.99.1). Catalysed by tryptophanase: tnaA (CE10_4352).
  3-Hydroxyanthranilate => Cinnavalininate. 2 3-Hydroxyanthranilate + 4 Oxygen <=> Cinnavalininate + 2 Superoxide + 2 Hydrogen peroxide + 2 H+ (R02670, EC 1.11.1.21, 1.11.1.6). Catalysed by catalase: katE (CE10_2011); catalase-peroxidase: katG (CE10_4617).
  2-Oxoadipate => Glutaryl-CoA. 2-Oxoadipate + CoA + NAD+ <=> Glutaryl-CoA + CO2 + NADH + H+ (R01933, EC 1.2.1.-). Catalysed by dihydrolipoyl dehydrogenase: lpd (CE10_0116); 2-oxoglutarate dehydrogenase E2 component (dihydrolipoamide succinyltransferase): sucB (CE10_0714).
  Crotonoyl-CoA => (S)-3-Hydroxybutanoyl-CoA. (S)-3-Hydroxybutanoyl-CoA <=> Crotonoyl-CoA + H2O (R03026, EC 4.2.1.17). Catalysed by 3-hydroxyacyl-CoA dehydrogenase / enoyl-CoA hydratase / 3-hydroxybutyryl-CoA epimerase: fadJ (CE10_2727); 3-hydroxyacyl-CoA dehydrogenase / enoyl-CoA hydratase / 3-hydroxybutyryl-CoA epimerase / enoyl-CoA isomerase: fadB (CE10_4505).
  (S)-3-Hydroxybutanoyl-CoA => Acetoacetyl-CoA. (S)-3-Hydroxybutanoyl-CoA + NAD+ <=> Acetoacetyl-CoA + NADH + H+ (R01975, EC 1.1.1.35). Catalysed by 3-hydroxyacyl-CoA dehydrogenase / enoyl-CoA hydratase / 3-hydroxybutyryl-CoA epimerase: fadJ; 3-hydroxyacyl-CoA dehydrogenase / enoyl-CoA hydratase / 3-hydroxybutyryl-CoA epimerase / enoyl-CoA isomerase: fadB.
  Acetoacetyl-CoA => Acetyl-CoA. 2 Acetyl-CoA <=> CoA + Acetoacetyl-CoA (R00238, EC 2.3.1.9). Catalysed by acetyl-CoA C-acetyltransferase: atoB (CE10_2599), yqeF (CE10_3272).
